One subsystem of mko_add_from_modelseed (xinlia/BuildGEM), a genome-scale metabolic model of Methylomonas koyamae: 12 reactions.
The model file names no subsystems; reactions are grouped by the subsystem or pathway that their identifiers have in BiGG, VMH, KEGG or MetaCyc, so a group may be only a fragment of its pathway.

- H2O + NAD + NH3 => Hydroxylamine + NADH + 2 H+ in the cytosol. ammonia:NAD+ oxidoreductase (EC 1.7.1.10, 1.7.99.1), no gene assigned.
- 2 H2O + 3 NAD + NH3 => 3 NADH + 4 H+ + Nitrite in the cytosol. ammonium-hydroxide:NADP+ oxidoreductase (EC 1.6.6.-, 1.7.1.15, 1.7.1.4), no gene assigned.
- Nitrite + H2O + A <=> Nitrate + AH2 in the cytosol. nitrite:acceptor oxidoreductase (EC 1.7.99.4), no gene assigned.
- 2 NO + AH2 => Nitrous oxide + H2O + A in the cytosol. nitrous-oxide:ferricytochrome-c oxidoreductase (EC 1.7.2.5), no gene assigned.
- NO + H2O + Cytochrome c3+ => H+ + Nitrite + Cytochrome c2+ in the cytosol. nitric-oxide:ferricytochrome-c oxidoreductase (EC 1.7.2.1), no gene assigned.
- N2 + 16 H2O + 16 ATP + 8 Reducedferredoxin => H2 + 16 ADP + 16 Phosphate + 2 NH3 + 6 H+ + 8 Oxidizedferredoxin in the cytosol. reduced ferredoxin:dinitrogen oxidoreductase (ATP-hydrolysing) (EC 1.18.6.1), no gene assigned.
- O2 + NH3 + QH2 => H2O + H+ + Hydroxylamine + Q in the cytosol. ammonia,ubiquinol:oxygen oxidoreductase (EC 1.14.99.39), no gene assigned.
- R-CN + 2 H2O => NH3 + Carboxylic acid in the cytosol. Nitrile aminohydrolase (EC 3.5.5.1, 3.5.5.2, 3.5.5.5), no gene assigned.
- Cyanate + H+ + H2CO3 => Carbamate + CO2 in the cytosol. Cyanate C-N-lyase (EC 4.2.1.104), no gene assigned.
- H+ + H2CO3 => H2O + CO2 in the cytosol. carbonate hydro-lyase (carbon-dioxide-forming) (EC 4.2.1.1), no gene assigned.
- 2 H2O + 3 NADP + NH3 => 3 NADPH + 4 H+ + Nitrite in the cytosol. Nitrite reductase (NAD(P)H) (EC 1.7.1.4), no gene assigned.
- Oxidized azurin + H2O + NO => Reduced azurin + H+ + Nitrite in the cytosol. nitric-oxide:oxidized azurin oxidoreductase (EC 1.7.2.1), no gene assigned.

Subsystem: Nitrogen metabolism